Cardiolipin Biosynthesis CL(22:5(7Z,10Z,13Z,16Z,19Z)/22:5(4Z,7Z,10Z,13Z,16Z)/22:6(4Z,7Z,10Z,13Z,16Z,19Z)/18:1(11Z)) (SMP0080323, PW081339)

Organism: Bos taurus
Category: Metabolic
Propagated by homology from PW031005

Summary:
Cardiolipin (CL) is an important component of the inner mitochondrial membrane where it constitutes about 20% of the total lipid composition. It is essential for the optimal function of numerous enzymes that are involved in mitochondrial energy metabolism. (Wikipedia) Cardiolipin biosynthesis occurs mainly in the mitochondria, but there also exists an alternative synthesis route for CDP-diacylglycerol that takes place in the endoplasmic reticulum. This second route may supplement this pathway. All membrane-localized enzymes are coloured dark green in the image. First, dihydroxyacetone phosphate (or glycerone phosphate) from glycolysis is used by the cytosolic enzyme glycerol-3-phosphate dehydrogenase [NAD(+)] to synthesize sn-glycerol 3-phosphate. Second, the mitochondrial outer membrane enzyme glycerol-3-phosphate acyltransferase esterifies an acyl-group to the sn-1 position of sn-glycerol 3-phosphate to form 1-acyl-sn-glycerol 3-phosphate (lysophosphatidic acid or LPA). Third, the enzyme 1-acyl-sn-glycerol-3-phosphate acyltransferase converts LPA into phosphatidic acid (PA or 1,2-diacyl-sn-glycerol 3-phosphate) by esterifying an acyl-group to the sn-2 position of the glycerol backbone. PA is then transferred to the inner mitochondrial membrane to continue cardiolipin synthesis. Fourth, magnesium-dependent phosphatidate cytidylyltransferase catalyzes the conversion of PA into CDP-diacylglycerol. Fifth, CDP-diacylglycerol--glycerol-3-phosphate 3-phosphatidyltransferase synthesizes phosphatidylglycerophosphate (PGP). Sixth, phosphatidylglycerophosphatase and protein-tyrosine phosphatase dephosphorylates PGP to form phosphatidylglycerol (PG). Last, cardiolipin synthase catalyzes the synthesis of cardiolipin by transferring a phosphatidyl group from a second CDP-diacylglycerol to PG. It requires a divalent metal cation cofactor.

Proteins:
Glycerol-3-phosphate dehydrogenase [NAD(+)], cytoplasmic (GPD1, Q5EA88); Phosphatidate cytidylyltransferase 2 (CDS2, A0JNC1); Dihydroxyacetone phosphate acyltransferase (GNPAT, A4IF87); CDP-diacylglycerol--glycerol-3-phosphate 3-phosphatidyltransferase, mitochondrial (PGS1, Q2KJ28); CRLS1 protein (CRLS1, A5PJS7); Protein tyrosine phosphatase, mitochondrial 1 (PTPMT1, Q2NKZ7); 1-acyl-sn-glycerol-3-phosphate acyltransferase delta (AGPAT4, Q5E9R2)

Metabolites:
CDP-DG(22:5(7Z,10Z,13Z,16Z,19Z)/22:5(4Z,7Z,10Z,13Z,16Z)); CDP-DG(22:6(4Z,7Z,10Z,13Z,16Z,19Z)/18:1(11Z)); CL(22:5(7Z,10Z,13Z,16Z,19Z)/22:5(4Z,7Z,10Z,13Z,16Z)/22:6(4Z,7Z,10Z,13Z,16Z,19Z)/18:1(11Z)); Clupanodonoyl-CoA; Coenzyme A; Cytidine monophosphate; Cytidine triphosphate; Dihydroxyacetone phosphate; Glycerol 3-phosphate; Hydrogen Ion; LPA(22:5(7Z,10Z,13Z,16Z,19Z)/0:0); NAD; NADH; Osbondoyl-CoA; PA(22:5(7Z,10Z,13Z,16Z,19Z)/22:5(4Z,7Z,10Z,13Z,16Z)); PG(22:5(7Z,10Z,13Z,16Z,19Z)/22:5(4Z,7Z,10Z,13Z,16Z)); PGP(22:5(7Z,10Z,13Z,16Z,19Z)/22:5(4Z,7Z,10Z,13Z,16Z)); Phosphate; Pyrophosphate; Water

Steps:
1. NADH + Dihydroxyacetone phosphate + Hydrogen Ion => NAD + Glycerol 3-phosphate; enzyme: Glycerol-3-phosphate dehydrogenase [NAD(+)], cytoplasmic (GPD1)
2. Clupanodonoyl-CoA + Glycerol 3-phosphate => Coenzyme A + LPA(22:5(7Z,10Z,13Z,16Z,19Z)/0:0); enzyme: Dihydroxyacetone phosphate acyltransferase (GNPAT)
3. Osbondoyl-CoA + LPA(22:5(7Z,10Z,13Z,16Z,19Z)/0:0) => Coenzyme A + PA(22:5(7Z,10Z,13Z,16Z,19Z)/22:5(4Z,7Z,10Z,13Z,16Z)); enzyme: 1-acyl-sn-glycerol-3-phosphate acyltransferase delta (AGPAT4)
4. Transport: PA(22:5(7Z,10Z,13Z,16Z,19Z)/22:5(4Z,7Z,10Z,13Z,16Z)) [Mitochondrial Outer Membrane] => PA(22:5(7Z,10Z,13Z,16Z,19Z)/22:5(4Z,7Z,10Z,13Z,16Z)) [Mitochondrial Inner Membrane]
5. Cytidine triphosphate + PA(22:5(7Z,10Z,13Z,16Z,19Z)/22:5(4Z,7Z,10Z,13Z,16Z)) => CDP-DG(22:5(7Z,10Z,13Z,16Z,19Z)/22:5(4Z,7Z,10Z,13Z,16Z)) + Pyrophosphate; enzyme: Phosphatidate cytidylyltransferase 2 (CDS2); EC 2.7.7.41
6. CDP-DG(22:5(7Z,10Z,13Z,16Z,19Z)/22:5(4Z,7Z,10Z,13Z,16Z)) + Glycerol 3-phosphate => Cytidine monophosphate + PGP(22:5(7Z,10Z,13Z,16Z,19Z)/22:5(4Z,7Z,10Z,13Z,16Z)); enzyme: CDP-diacylglycerol--glycerol-3-phosphate 3-phosphatidyltransferase, mitochondrial (PGS1); EC 2.7.8.5
7. Water + PGP(22:5(7Z,10Z,13Z,16Z,19Z)/22:5(4Z,7Z,10Z,13Z,16Z)) => PG(22:5(7Z,10Z,13Z,16Z,19Z)/22:5(4Z,7Z,10Z,13Z,16Z)) + Phosphate; enzyme: Protein tyrosine phosphatase, mitochondrial 1 (PTPMT1)
8. CDP-DG(22:6(4Z,7Z,10Z,13Z,16Z,19Z)/18:1(11Z)) + PG(22:5(7Z,10Z,13Z,16Z,19Z)/22:5(4Z,7Z,10Z,13Z,16Z)) => Cytidine monophosphate + CL(22:5(7Z,10Z,13Z,16Z,19Z)/22:5(4Z,7Z,10Z,13Z,16Z)/22:6(4Z,7Z,10Z,13Z,16Z,19Z)/18:1(11Z)); enzyme: CRLS1 protein (CRLS1)

Linked pathways:
Glycolysis via Dihydroxyacetone phosphate

References:
PMID 22409430